Propanoate metabolism in Gardnerella vaginalis
Subsystem of 2702.527 (emmamglass/bacterialvaginosis_interactions), a genome-scale metabolic model of Gardnerella vaginalis. It holds 5 reactions and 6 genes.
The model file names no subsystems; reactions are grouped by the subsystem or pathway that their identifiers have in BiGG, VMH, KEGG or MetaCyc, so a group may be only a fragment of its pathway.
The model names genes by KEGG entries, such as gvh:HMPREF9231_0976. These are probably homologs, not this organism's own genes.

- Propionate + ATP ⇌ Propionyl phosphate + ADP in the cytosol. ATP:propanoate phosphotransferase (EC 2.7.2.1, 2.7.2.15), encoded by gvh:HMPREF9231_0976.
- Propionyl-CoA + Phosphate ⇌ CoA + Propionyl phosphate in the cytosol. PTAALT-RXN (EC 2.3.1.-, 2.3.1.222, 2.3.1.8), encoded by gvh:HMPREF9231_0975.
- 2-Hydroxybutyrate + NAD ⇌ 2-Oxobutyrate + NADH + H+ in the cytosol. 2-Hydroxybutyrate:NAD+ oxidoreductase (EC 1.1.1.27), encoded by gvg:HMPREF0421_20527 or gvh:HMPREF9231_0845.
- CoA + 2-Oxobutyrate ⇌ Formate + Propionyl-CoA in the cytosol. 2-Oxobutanoate formate lyase (EC 2.3.1.-, 2.3.1.54), encoded by gvg:HMPREF0421_20633.
- 1,2-Propanediol + NAD ⇌ NADH + H+ + L-Lactaldehyde in the cytosol. Propane-1,2-diol:NAD+ oxidoreductase (EC 1.1.1.77), encoded by gvh:HMPREF9231_0868.